# Cardiolipin Biosynthesis CL(i-14:0/i-16:0/22:0/22:0) (PW544449)

Organism: Mus musculus
Category: Metabolic
Propagated by homology from PW463838

## Reactions among these elements
1. Dihydroxyacetone phosphate + NADH => Glycerol 3-phosphate + NAD; enzyme: Glycerol-3-phosphate dehydrogenase [NAD(+)], cytoplasmic (Gpd1)
2. Isotetradecanoyl-CoA + Glycerol 3-phosphate => Coenzyme A + LysoPA(i-14:0/0:0); enzyme: Glycerol-3-phosphate acyltransferase
3. LysoPA(i-14:0/0:0) + Isohexadecanoyl-CoA => PA(i-14:0/i-16:0) + Coenzyme A; enzyme: 1-Acyl-sn-glycerol-3-phosphate acyltransferase epsilon
4. Cytidine triphosphate + PA(i-14:0/i-16:0) => Pyrophosphate + CDP-DG(i-14:0/i-16:0); enzyme: Phosphatidate cytidylyltransferase 2
5. CDP-DG(i-14:0/i-16:0) + Glycerol 3-phosphate => PGP(i-14:0/i-16:0) + Cytidine monophosphate; enzyme: CDP-diacylglycerol--glycerol-3-phosphate 3-phosphatidyltransferase, mitochondrial

## Proteins
Glycerol-3-phosphate dehydrogenase [NAD(+)], cytoplasmic (Gpd1, P13707); Glycerol-3-phosphate dehydrogenase [NAD(+)], cytoplasmic (Gpd1, Q5DTS5); 1-Acyl-sn-glycerol-3-phosphate acyltransferase epsilon (Agpat5, Q9D1E8); 1-acyl-sn-glycerol-3-phosphate acyltransferase epsilon (Agpat5, Q8CGN6); Phosphatidate cytidylyltransferase 2 (Cds2, Q99L43); Phosphatidate cytidylyltransferase 2 (Cds2, Q6NSU1); CDP-diacylglycerol--glycerol-3-phosphate 3-phosphatidyltransferase, mitochondrial (Pgs1, Q8BHF7); CDP-diacylglycerol--glycerol-3-phosphate 3-phosphatidyltransferase, mitochondrial (Pgs1, Q8R4R7); Phosphatidylglycerophosphatase and protein-tyrosine phosphatase 1 (Ptpmt1, Q66GT5); Phosphatidylglycerophosphatase and protein-tyrosine phosphatase 1 (Ptpmt1, Q9D622); Glycerol-3-phosphate acyltransferase; Cardiolipin synthase

## Genes in the diagram
Gpam, Crls1

## Metabolites
CDP-DG(22:0/22:0); CDP-DG(i-14:0/i-16:0); Coenzyme A; Cytidine monophosphate; Cytidine triphosphate; Dihydroxyacetone phosphate; Glycerol 3-phosphate; Hydrogen Ion; Isohexadecanoyl-CoA; Isotetradecanoyl-CoA; LysoPA(i-14:0/0:0); NAD; NADH; PA(i-14:0/i-16:0); PG(16:0/16:0); PGP(i-14:0/i-16:0); Phosphate; Pyrophosphate; Water

## Description
Cardiolipin (CL) is an important component of the inner mitochondrial membrane where it constitutes about 20% of the total lipid composition. It is essential for the optimal function of numerous enzymes that are involved in mitochondrial energy metabolism (Wikipedia). Cardiolipin biosynthesis occurs mainly in the mitochondria, but there also exists an alternative synthesis route for CDP-diacylglycerol that takes place in the endoplasmic reticulum. This second route may supplement this pathway. All membrane-localized enzymes are coloured dark green in the image. First, dihydroxyacetone phosphate (or glycerone phosphate) from glycolysis is used by the cytosolic enzyme glycerol-3-phosphate dehydrogenase [NAD(+)] to synthesize sn-glycerol 3-phosphate. Second, the mitochondrial outer membrane enzyme glycerol-3-phosphate acyltransferase esterifies an acyl-group to the sn-1 position of sn-glycerol 3-phosphate to form 1-acyl-sn-glycerol 3-phosphate (lysophosphatidic acid or LPA). Third, the enzyme 1-acyl-sn-glycerol-3-phosphate acyltransferase converts LPA into phosphatidic acid (PA or 1,2-diacyl-sn-glycerol 3-phosphate) by esterifying an acyl-group to the sn-2 position of the glycerol backbone. PA is then transferred to the inner mitochondrial membrane to continue cardiolipin synthesis. Fourth, magnesium-dependent phosphatidate cytidylyltransferase catalyzes the conversion of PA into CDP-diacylglycerol. Fifth, CDP-diacylglycerol--glycerol-3-phosphate 3-phosphatidyltransferase synthesizes phosphatidylglycerophosphate (PGP). Sixth, phosphatidylglycerophosphatase and protein-tyrosine phosphatase dephosphorylates PGP to form phosphatidylglycerol (PG). Last, cardiolipin synthase catalyzes the synthesis of cardiolipin by transferring a phosphatidyl group from a second CDP-diacylglycerol to PG. It requires a divalent metal cation cofactor.